Pathway: Metabolic pathways - Mycobacterium liflandii (part 5 of 9)
KEGG pathway mli01100
Organism: Mycobacterium liflandii (Prokaryotes > Bacteria > Actinomycetota > Mycobacterium)
The steps and any description are KEGG's general ones. This genome's genes are matched to them by orthology.

## Riboflavin biosynthesis, plants and bacteria, GTP => riboflavin/FMN/FAD (module M00125, partly present)
(7) 6,7-Dimethyl-8-(D-ribityl)lumazine <=> Riboflavin. 2 6,7-Dimethyl-8-(D-ribityl)lumazine <=> Riboflavin + 5-Amino-6-(1-D-ribitylamino)uracil (R00066, EC 2.5.1.9). Catalysed by riboflavin synthase: ribC (MULP_02944).
(8) Riboflavin <=> FMN. ATP + Riboflavin <=> ADP + FMN (R00549, EC 2.7.1.26). Catalysed by riboflavin kinase / FMN adenylyltransferase: ribF (MULP_02092).
(9) FMN <=> FAD. ATP + FMN <=> Diphosphate + FAD (R00161, EC 2.7.7.2). Catalysed by riboflavin kinase / FMN adenylyltransferase: ribF.

## Leucine degradation, leucine => acetoacetate + acetyl-CoA (module M00036, partly present)
(1) L-Leucine <=> 4-Methyl-2-oxopentanoate. L-Leucine + 2-Oxoglutarate <=> 4-Methyl-2-oxopentanoate + L-Glutamate (R01090, EC 2.6.1.42). Catalysed by branched-chain amino acid aminotransferase: ilvE.
(2) 4-Methyl-2-oxopentanoate + Enzyme N6-(lipoyl)lysine => [Dihydrolipoyllysine-residue (2-methylpropanoyl)transferase] S-(3-methylbutanoyl)dihydrolipoyllysine. 4-Methyl-2-oxopentanoate + Thiamin diphosphate <=> 3-Methyl-1-hydroxybutyl-ThPP + CO2 (R07601, EC 1.2.4.4). Catalysed by 2-oxoisovalerate dehydrogenase E1 component subunit alpha: pdhA (MULP_04090); 2-oxoisovalerate dehydrogenase E1 component subunit beta: pdhB (MULP_04089). Then: 3-Methyl-1-hydroxybutyl-ThPP + Enzyme N6-(lipoyl)lysine <=> [Dihydrolipoyllysine-residue (2-methylpropanoyl)transferase] S-(3-methylbutanoyl)dihydrolipoyllysine + Thiamin diphosphate (R07602, EC 1.2.4.4). Catalysed by 2-oxoisovalerate dehydrogenase E1 component subunit alpha: pdhA; 2-oxoisovalerate dehydrogenase E1 component subunit beta: pdhB.
(3) [Dihydrolipoyllysine-residue (2-methylpropanoyl)transferase] S-(3-methylbutanoyl)dihydrolipoyllysine <=> 3-Methylbutanoyl-CoA + Enzyme N6-(dihydrolipoyl)lysine. 3-Methylbutanoyl-CoA + Enzyme N6-(dihydrolipoyl)lysine <=> CoA + [Dihydrolipoyllysine-residue (2-methylpropanoyl)transferase] S-(3-methylbutanoyl)dihydrolipoyllysine (R04097, EC 2.3.1.168). Catalysed by 2-oxoisovalerate dehydrogenase E2 component (dihydrolipoyl transacylase): pdhC (MULP_04088).
(4) Enzyme N6-(dihydrolipoyl)lysine <=> Enzyme N6-(lipoyl)lysine. Reaction R07618 (lpd), as in step 6 of module M00009.
(5) From the product of step 3: 3-Methylbutanoyl-CoA <=> 3-Methylcrotonyl-CoA. 3-Methylbutanoyl-CoA + FAD <=> 3-Methylcrotonyl-CoA + FADH2 (R04095, EC 1.3.8.7). Catalysed by acyl-CoA dehydrogenase: fadE25_2, fadE2_1, fadE1, fadE2, fadE4, fadE12_3, fadE23, MULP_03764, fadE13, fadE12_1, fadE1_1.
(6) 3-Methylcrotonyl-CoA <=> 3-Methylglutaconyl-CoA. ATP + 3-Methylcrotonyl-CoA + HCO3- <=> ADP + Orthophosphate + 3-Methylglutaconyl-CoA (R04138, EC 6.4.1.4). Catalysed by 3-methylcrotonyl-CoA carboxylase alpha subunit: accA1 (MULP_04094); 3-methylcrotonyl-CoA carboxylase beta subunit: accD1 (MULP_04095).
(7) 3-Methylglutaconyl-CoA <=> (S)-3-Hydroxy-3-methylglutaryl-CoA. Reaction R02085. No gene is listed for this step.
(8) (S)-3-Hydroxy-3-methylglutaryl-CoA <=> Acetoacetate. (S)-3-Hydroxy-3-methylglutaryl-CoA <=> Acetyl-CoA + Acetoacetate (R01360, EC 4.1.3.4). Catalysed by hydroxymethylglutaryl-CoA lyase: MULP_01607.

## De novo pyrimidine biosynthesis, glutamine (+ PRPP) => UMP (module M00051, partly present)
(1) L-Glutamine <=> Carbamoyl phosphate. Reaction R00575 (carB, carA), as in step 2 of module M00978.
(2) Carbamoyl phosphate <=> N-Carbamoyl-L-aspartate. Carbamoyl phosphate + L-Aspartate <=> Orthophosphate + N-Carbamoyl-L-aspartate (R01397, EC 2.1.3.2). Catalysed by aspartate carbamoyltransferase catalytic subunit: pyrB (MULP_02970).
(3) N-Carbamoyl-L-aspartate <=> (S)-Dihydroorotate. (S)-Dihydroorotate + H2O <=> N-Carbamoyl-L-aspartate (R01993, EC 3.5.2.3). Catalysed by dihydroorotase: pyrC (MULP_02969).
(4) (S)-Dihydroorotate <=> Orotate. (S)-Dihydroorotate + Fumarate <=> Orotate + Succinate (R01867, EC 1.3.98.1). Catalysed by dihydroorotate dehydrogenase (fumarate): MULP_03673. Alternatively: (S)-Dihydroorotate + Quinone <=> Orotate + Hydroquinone (R01868, EC 1.3.5.2). Catalysed by dihydroorotate dehydrogenase: pyrD (MULP_03383).
(5) Orotate + 5-Phospho-alpha-D-ribose 1-diphosphate <=> Orotidine 5'-phosphate. Orotidine 5'-phosphate + Diphosphate <=> Orotate + 5-Phospho-alpha-D-ribose 1-diphosphate (R01870, EC 2.4.2.10). Catalysed by orotate phosphoribosyltransferase: pyrE (MULP_00640).
(6) Orotidine 5'-phosphate <=> UMP. Orotidine 5'-phosphate <=> UMP + CO2 (R00965, EC 4.1.1.23). Catalysed by orotidine-5'-phosphate decarboxylase: pyrF (MULP_02965).

## Menaquinone biosynthesis, chorismate (+ polyprenyl-PP) => menaquinol (module M00116, partly present)
(1) Chorismate <=> Isochorismate (R01717, EC 5.4.4.2). Catalysed by isochorismate synthase: entC (MULP_01513).
(2) Isochorismate <=> 2-Succinyl-5-enolpyruvyl-6-hydroxy-3-cyclohexene-1-carboxylate. Reaction R08165. No gene is listed for this step.
(3) 2-Succinyl-5-enolpyruvyl-6-hydroxy-3-cyclohexene-1-carboxylate <=> (1R,6R)-6-Hydroxy-2-succinylcyclohexa-2,4-diene-1-carboxylate. Reaction R08166. No gene is listed for this step.
(4) (1R,6R)-6-Hydroxy-2-succinylcyclohexa-2,4-diene-1-carboxylate <=> 2-Succinylbenzoate. 2-Succinylbenzoate + H2O <=> (1R,6R)-6-Hydroxy-2-succinylcyclohexa-2,4-diene-1-carboxylate (R04031, EC 4.2.1.113). Catalysed by o-succinylbenzoate synthase: MULP_00927.
(5) 2-Succinylbenzoate <=> 2-Succinylbenzoyl-CoA. ATP + 2-Succinylbenzoate + CoA <=> AMP + Diphosphate + 2-Succinylbenzoyl-CoA (R04030, EC 6.2.1.26). Catalysed by o-succinylbenzoate---CoA ligase: menE (MULP_00916).
(6) 2-Succinylbenzoyl-CoA <=> 1,4-Dihydroxy-2-naphthoyl-CoA. 2-Succinylbenzoyl-CoA <=> 1,4-Dihydroxy-2-naphthoyl-CoA + H2O (R07263, EC 4.1.3.36). Catalysed by naphthoate synthase: menB (MULP_00923).
(7) 1,4-Dihydroxy-2-naphthoyl-CoA <=> 1,4-Dihydroxy-2-naphthoate. 1,4-Dihydroxy-2-naphthoyl-CoA + H2O <=> 1,4-Dihydroxy-2-naphthoate + CoA (R07262, EC 3.1.2.28). Catalysed by 1,4-dihydroxy-2-naphthoyl-CoA hydrolase: MULP_02474.
(8) 1,4-Dihydroxy-2-naphthoate + all-trans-Polyprenyl diphosphate <=> Demethylmenaquinol. all-trans-Polyprenyl diphosphate + 1,4-Dihydroxy-2-naphthoate <=> Demethylmenaquinol + Diphosphate + CO2 (R10757, EC 2.5.1.74). Catalysed by 1,4-dihydroxy-2-naphthoate polyprenyltransferase: menA (MULP_00908).
(9) Demethylmenaquinol <=> Menaquinol. Demethylmenaquinol + S-Adenosyl-L-methionine <=> Menaquinol + S-Adenosyl-L-homocysteine (R09736, EC 2.1.1.163). Catalysed by demethylmenaquinone methyltransferase / 2-methoxy-6-polyprenyl-1,4-benzoquinol methylase: menH (MULP_00935).

## Tryptophan biosynthesis, chorismate => tryptophan (module M00023, partly present)
(1) Chorismate <=> Anthranilate. Chorismate + Ammonia <=> Anthranilate + Pyruvate + H2O (R00985, EC 4.1.3.27). Catalysed by anthranilate synthase component I: trpE (MULP_03207). Alternatively: Chorismate + L-Glutamine <=> Anthranilate + Pyruvate + L-Glutamate (R00986, EC 4.1.3.27). Catalysed by anthranilate synthase component I: trpE.
(2) Anthranilate <=> N-(5-Phospho-D-ribosyl)anthranilate. N-(5-Phospho-D-ribosyl)anthranilate + Diphosphate <=> Anthranilate + 5-Phospho-alpha-D-ribose 1-diphosphate (R01073, EC 2.4.2.18). Catalysed by anthranilate phosphoribosyltransferase: trpD (MULP_03467).
(3) N-(5-Phospho-D-ribosyl)anthranilate <=> 1-(2-Carboxyphenylamino)-1-deoxy-D-ribulose 5-phosphate (R03509, EC 5.3.1.24). Catalysed by phosphoribosyl isomerase A: hisA.
(4) 1-(2-Carboxyphenylamino)-1-deoxy-D-ribulose 5-phosphate <=> Indoleglycerol phosphate. 1-(2-Carboxyphenylamino)-1-deoxy-D-ribulose 5-phosphate <=> Indoleglycerol phosphate + CO2 + H2O (R03508, EC 4.1.1.48). Catalysed by indole-3-glycerol phosphate synthase: trpC (MULP_03205).
(5) Indoleglycerol phosphate <=> L-Tryptophan. L-Serine + Indoleglycerol phosphate <=> L-Tryptophan + D-Glyceraldehyde 3-phosphate + H2O (R02722, EC 4.2.1.20). Catalysed by tryptophan synthase alpha chain: trpA (MULP_03203); tryptophan synthase beta chain: trpB (MULP_03204).

## F420 biosynthesis, archaea (module M00378, partly present)
(1) 5-Amino-6-(1-D-ribitylamino)uracil <=> 5-Amino-5-(4-hydroxybenzyl)-6-(D-ribitylimino)-5,6-dihydrouracil. 5-Amino-6-(1-D-ribitylamino)uracil + L-Tyrosine + S-Adenosyl-L-methionine <=> 5-Amino-5-(4-hydroxybenzyl)-6-(D-ribitylimino)-5,6-dihydrouracil + Iminoglycine + L-Methionine + 5'-Deoxyadenosine (R12161, EC 2.5.1.147). Catalysed by FO synthase: fbiC (MULP_04464).
(2) 5-Amino-5-(4-hydroxybenzyl)-6-(D-ribitylimino)-5,6-dihydrouracil <=> 7,8-Didemethyl-8-hydroxy-5-deazariboflavin. 5-Amino-5-(4-hydroxybenzyl)-6-(D-ribitylimino)-5,6-dihydrouracil + S-Adenosyl-L-methionine <=> 7,8-Didemethyl-8-hydroxy-5-deazariboflavin + Ammonia + L-Methionine + 5'-Deoxyadenosine (R12162, EC 4.3.1.32). Catalysed by FO synthase: fbiC.
(3) New starting compound: (2S)-2-Phospholactate <=> (2S)-Lactyl-2-diphospho-5'-guanosine. (2S)-2-Phospholactate + GTP <=> (2S)-Lactyl-2-diphospho-5'-guanosine + Diphosphate (R09397, EC 2.7.7.68). Catalysed by 2-phospho-L-lactate/phosphoenolpyruvate guanylyltransferase: cofC (MULP_01887).
(4) (2S)-Lactyl-2-diphospho-5'-guanosine + 7,8-Didemethyl-8-hydroxy-5-deazariboflavin <=> Coenzyme F420-0. 7,8-Didemethyl-8-hydroxy-5-deazariboflavin + (2S)-Lactyl-2-diphospho-5'-guanosine <=> Coenzyme F420-0 + GMP (R09398, EC 2.7.8.28). Catalysed by LPPG:FO 2-phospho-L-lactate transferase: fbiA (MULP_01442).
(5) Coenzyme F420-0 <=> Coenzyme F420-1. Coenzyme F420-0 + GTP + L-Glutamate <=> Coenzyme F420-1 + GDP + Orthophosphate (R09399, EC 6.3.2.31). Catalysed by dehydro coenzyme F420 reductase / coenzyme F420-0:L-glutamate ligase / coenzyme F420-1:gamma-L-glutamate ligase: fbiB (MULP_01441).
(6) Coenzyme F420-1 <=> Coenzyme F420. Coenzyme F420-1 + GTP + L-Glutamate <=> Coenzyme F420 + GDP + Orthophosphate (R09400, EC 6.3.2.34). Catalysed by dehydro coenzyme F420 reductase / coenzyme F420-0:L-glutamate ligase / coenzyme F420-1:gamma-L-glutamate ligase: fbiB.

## Thiamine biosynthesis, prokaryotes, AIR (+ DXP/glycine) => TMP/TPP (module M00895, partly present)
(1) Sulfur-carrier protein <=> Adenylyl-[sulfur-carrier protein]. Reaction R07459. No gene is listed for this step.
(2) Adenylyl-[sulfur-carrier protein] <=> Thiocarboxy-[sulfur-carrier protein]. Reaction R07461. No gene is listed for this step.
(3) New starting compound: Glycine <=> Iminoglycine. Glycine + Oxygen <=> Iminoglycine + Hydrogen peroxide (R07463, EC 1.4.3.19). Catalysed by glycine oxidase: thiO (MULP_00718).
(4) 1-Deoxy-D-xylulose 5-phosphate + Iminoglycine + Thiocarboxy-[sulfur-carrier protein] <=> 2-[(2R,5Z)-2-Carboxy-4-methylthiazol-5(2H)-ylidene]ethyl phosphate. 1-Deoxy-D-xylulose 5-phosphate + Iminoglycine + Thiocarboxy-[sulfur-carrier protein] <=> 2-[(2R,5Z)-2-Carboxy-4-methylthiazol-5(2H)-ylidene]ethyl phosphate + Sulfur-carrier protein + 2 H2O (R10247, EC 2.8.1.10). Catalysed by thiazole synthase: thiG (MULP_00720).
(5) 2-[(2R,5Z)-2-Carboxy-4-methylthiazol-5(2H)-ylidene]ethyl phosphate <=> 2-(2-Carboxy-4-methylthiazol-5-yl)ethyl phosphate. Reaction R09977. No gene is listed for this step.
(6) New starting compound: Aminoimidazole ribotide <=> 4-Amino-2-methyl-5-(phosphooxymethyl)pyrimidine. Aminoimidazole ribotide + S-Adenosyl-L-methionine <=> 4-Amino-2-methyl-5-(phosphooxymethyl)pyrimidine + 5'-Deoxyadenosine + L-Methionine + Formate + CO (R03472, EC 4.1.99.17). Catalysed by phosphomethylpyrimidine synthase: thiC (MULP_00737).
(7) 4-Amino-2-methyl-5-(phosphooxymethyl)pyrimidine <=> 4-Amino-5-hydroxymethyl-2-methylpyrimidine diphosphate. ATP + 4-Amino-2-methyl-5-(phosphooxymethyl)pyrimidine <=> ADP + 4-Amino-5-hydroxymethyl-2-methylpyrimidine diphosphate (R04509, EC 2.7.4.7). Catalysed by hydroxymethylpyrimidine/phosphomethylpyrimidine kinase: thiD (MULP_00736).
(8) 4-Amino-5-hydroxymethyl-2-methylpyrimidine diphosphate + 2-(2-Carboxy-4-methylthiazol-5-yl)ethyl phosphate <=> Thiamin monophosphate. 4-Amino-5-hydroxymethyl-2-methylpyrimidine diphosphate + 2-(2-Carboxy-4-methylthiazol-5-yl)ethyl phosphate <=> Thiamin monophosphate + Diphosphate + CO2 (R10712, EC 2.5.1.3). Catalysed by thiamine-phosphate pyrophosphorylase: thiE (MULP_00717).
(9) Thiamin monophosphate <=> Thiamin diphosphate. ATP + Thiamin monophosphate <=> ADP + Thiamin diphosphate (R00617, EC 2.7.4.16). Catalysed by thiamine-monophosphate kinase: thiL (MULP_01891).

## Shikimate pathway, phosphoenolpyruvate + erythrose-4P => chorismate (module M00022, partly present)
(1) Phosphoenolpyruvate + D-Erythrose 4-phosphate <=> 2-Dehydro-3-deoxy-D-arabino-heptonate 7-phosphate. Reaction R01826. No gene is listed for this step.
(2) 2-Dehydro-3-deoxy-D-arabino-heptonate 7-phosphate <=> 3-Dehydroquinate. 2-Dehydro-3-deoxy-D-arabino-heptonate 7-phosphate <=> 3-Dehydroquinate + Orthophosphate (R03083, EC 4.2.3.4). Catalysed by 3-dehydroquinate synthase: aroB (MULP_02989), aroB_2 (MULP_03291).
(3) 3-Dehydroquinate <=> 3-Dehydroshikimate. 3-Dehydroquinate <=> 3-Dehydroshikimate + H2O (R03084, EC 4.2.1.10). Catalysed by 3-dehydroquinate dehydratase II: aroD (MULP_02988).
(4) 3-Dehydroshikimate <=> Shikimate. Reaction R02413. No gene is listed for this step.
(5) Shikimate <=> Shikimate 3-phosphate. ATP + Shikimate <=> ADP + Shikimate 3-phosphate (R02412, EC 2.7.1.71). Catalysed by shikimate kinase: aroK (MULP_02990).
(6) Shikimate 3-phosphate <=> 5-O-(1-Carboxyvinyl)-3-phosphoshikimate. Phosphoenolpyruvate + Shikimate 3-phosphate <=> Orthophosphate + 5-O-(1-Carboxyvinyl)-3-phosphoshikimate (R03460, EC 2.5.1.19). Catalysed by 3-phosphoshikimate 1-carboxyvinyltransferase: aroA (MULP_01488).
(7) 5-O-(1-Carboxyvinyl)-3-phosphoshikimate <=> Chorismate. 5-O-(1-Carboxyvinyl)-3-phosphoshikimate <=> Chorismate + Orthophosphate (R01714, EC 4.2.3.5). Catalysed by chorismate synthase: aroF (MULP_02991).

## Trans-cinnamate degradation, trans-cinnamate => acetyl-CoA (module M00545, partly present)
(1) trans-Cinnamate <=> cis-3-(3-Carboxyethenyl)-3,5-cyclohexadiene-1,2-diol. Reaction R06783. No gene is listed for this step.
(2) cis-3-(3-Carboxyethenyl)-3,5-cyclohexadiene-1,2-diol <=> trans-2,3-Dihydroxycinnamate. Reaction R06785. No gene is listed for this step.
(3) From the substrate of step 1: trans-Cinnamate <=> trans-3-Hydroxycinnamate. Reaction R06781. No gene is listed for this step.
(4) trans-3-Hydroxycinnamate <=> trans-2,3-Dihydroxycinnamate. trans-3-Hydroxycinnamate + Oxygen + NADH + H+ <=> trans-2,3-Dihydroxycinnamate + H2O + NAD+ (R06787, EC 1.14.13.127). Catalysed by 3-(3-hydroxy-phenyl)propionate hydroxylase: MULP_01621, MULP_02835, MULP_05007.
(5) trans-2,3-Dihydroxycinnamate <=> 2-Hydroxy-6-ketononatrienedioate. Reaction R06788. No gene is listed for this step.
(6) 2-Hydroxy-6-ketononatrienedioate <=> 2-Hydroxy-2,4-pentadienoate. 2-Hydroxy-6-ketononatrienedioate + H2O <=> 2-Hydroxy-2,4-pentadienoate + Fumarate (R06789, EC 3.7.1.14). Catalysed by 2-hydroxy-6-oxonona-2,4-dienedioate hydrolase: MULP_04949, bphD_1 (MULP_05008).
(7) 2-Hydroxy-2,4-pentadienoate <=> 4-Hydroxy-2-oxopentanoate. 2-Hydroxy-2,4-pentadienoate + H2O <=> 4-Hydroxy-2-oxopentanoate (R02601, EC 4.2.1.80). Catalysed by 2-keto-4-pentenoate hydratase: MULP_05275.
(8) 4-Hydroxy-2-oxopentanoate <=> Acetaldehyde. Acetaldehyde + Pyruvate <=> 4-Hydroxy-2-oxopentanoate (R00750, EC 4.1.3.39). Catalysed by 4-hydroxy 2-oxovalerate aldolase: MULP_01624, MULP_05273.
(9) Acetaldehyde <=> Acetyl-CoA. Acetaldehyde + CoA + NAD+ <=> Acetyl-CoA + NADH + H+ (R00228, EC 1.2.1.10). Catalysed by acetaldehyde dehydrogenase / alcohol dehydrogenase: MULP_04274; acetaldehyde dehydrogenase: mhpF (MULP_01623), mhpF_1 (MULP_05274).

## Trehalose biosynthesis, D-glucose-1P => trehalose (module M00565, partly present)
(1) D-Glucose 1-phosphate <=> ADP-glucose. Reaction R00948 (glgC), as in step 3 of module M00854.
(2) ADP-glucose <=> Amylose. Reaction R02421. No gene is listed for this step.
(3) Amylose <=> Starch. Reaction R02110 (glgB, MULP_01836), as in step 5 of module M00854.
(4) Starch <=> Maltodextrin. Starch + n H2O <=> (n+1) Maltodextrin (R11261, EC 3.2.1.68). Catalysed by isoamylase: treX (MULP_03243).
(5) Maltodextrin <=> 1-alpha-D-[(1->4)-alpha-D-Glucosyl](n-1)-alpha-D-glucopyranoside (R01824, EC 5.4.99.15). Catalysed by (1->4)-alpha-D-glucan 1-alpha-D-glucosylmutase: treY (MULP_03244).
(6) 1-alpha-D-[(1->4)-alpha-D-Glucosyl](n-1)-alpha-D-glucopyranoside <=> alpha,alpha-Trehalose. 1-alpha-D-[(1->4)-alpha-D-Glucosyl](n-1)-alpha-D-glucopyranoside + H2O <=> alpha,alpha-Trehalose + Maltodextrin (R11256, EC 3.2.1.141). Catalysed by maltooligosyltrehalose trehalohydrolase: treZ (MULP_03245).

## Molybdenum cofactor biosynthesis, GTP => molybdenum cofactor (module M00880, partly present)
(1) GTP <=> (8S)-3',8-Cyclo-7,8-dihydroguanosine 5'-triphosphate. GTP + S-Adenosyl-L-methionine + Reduced acceptor <=> (8S)-3',8-Cyclo-7,8-dihydroguanosine 5'-triphosphate + 5'-Deoxyadenosine + L-Methionine + Acceptor (R09394, EC 4.1.99.22). Catalysed by GTP 3',8-cyclase: moaA2 (MULP_04878).
(2) (8S)-3',8-Cyclo-7,8-dihydroguanosine 5'-triphosphate <=> Precursor Z. (8S)-3',8-Cyclo-7,8-dihydroguanosine 5'-triphosphate + H2O <=> Precursor Z + Diphosphate (R11372, EC 4.6.1.17). Catalysed by cyclic pyranopterin monophosphate synthase: moaC2 (MULP_04884).
(3) Precursor Z <=> Molybdopterin. Precursor Z + 2 Thiocarboxy-[sulfur-carrier protein] <=> Molybdopterin + 2 Sulfur-carrier protein (R09395, EC 2.8.1.12). Catalysed by molybdopterin synthase catalytic subunit: moaE2 (MULP_04882).
(4) Molybdopterin <=> Adenylated molybdopterin. Reaction R09726. No gene is listed for this step.
(5) Adenylated molybdopterin <=> Molybdoenzyme molybdenum cofactor. Adenylated molybdopterin + Molybdate <=> Molybdoenzyme molybdenum cofactor + AMP + H2O (R09735, EC 2.10.1.1). Catalysed by molybdopterin molybdotransferase: moeA2 (MULP_00759), moeA1 (MULP_04736).

## Betaine degradation, bacteria, betaine => pyruvate (module M00975, partly present)
(1) Betaine <=> N,N-Dimethylglycine. Reaction R13016. No gene is listed for this step.
(2) N,N-Dimethylglycine <=> Sarcosine. N,N-Dimethylglycine + Tetrahydrofolate + Oxygen <=> Sarcosine + 5,10-Methylenetetrahydrofolate + Hydrogen peroxide (R01564, EC 1.5.3.10). Catalysed by dimethylglycine oxidase: gcvT_2 (MULP_04640).
(3) Sarcosine <=> Glycine. Sarcosine + H2O + Oxygen <=> Glycine + Formaldehyde + Hydrogen peroxide (R00610, EC 1.5.3.1). Catalysed by sarcosine oxidase: MULP_04641.
(4) Glycine <=> L-Serine. 5,10-Methylenetetrahydrofolate + Glycine + H2O <=> Tetrahydrofolate + L-Serine (R00945, EC 2.1.2.1). Catalysed by glycine hydroxymethyltransferase: glyA2 (MULP_00181), glyA1 (MULP_04590).
(5) L-Serine <=> Pyruvate. L-Serine <=> Pyruvate + Ammonia (R00220, EC 4.3.1.17, 4.3.1.19). Catalysed by L-serine dehydratase: sdaA (MULP_00180); threonine dehydratase: ilvA (MULP_03248).

## Adenine ribonucleotide degradation, AMP => Urate (module M00958, partly present)
(1) AMP <=> IMP. Reaction R00181. No gene is listed for this step.
(2) IMP <=> Inosine. Reaction R01126. No gene is listed for this step.
(3) From the substrate of step 1: AMP <=> Adenosine. Reaction R00183. No gene is listed for this step.
(4) Adenosine <=> Inosine. Adenosine + H2O <=> Inosine + Ammonia (R01560, EC 3.5.4.4). Catalysed by adenosine deaminase: add (MULP_01361).
(5) Inosine <=> Hypoxanthine. Inosine + Orthophosphate <=> Hypoxanthine + alpha-D-Ribose 1-phosphate (R01863, EC 2.4.2.1). Catalysed by purine-nucleoside phosphorylase: deoD (MULP_01374).
(6) Hypoxanthine <=> Xanthine. Hypoxanthine + NAD+ + H2O <=> Xanthine + NADH + H+ (R01768, EC 1.17.1.4). Catalysed by xanthine dehydrogenase YagR molybdenum-binding subunit: coxL_1; xanthine dehydrogenase YagS FAD-binding subunit: coxM_1; xanthine dehydrogenase YagT iron-sulfur-binding subunit: coxS_1.
(7) Xanthine <=> Urate. Reaction R02103 (coxL_1, coxM_1, coxS_1), as in step 1 of module M00546.

## CDP-Abe biosynthesis, Glc-1P => CDP-Abe (module M01030, partly present)
(1) D-Glucose 1-phosphate <=> CDP-glucose. CTP + D-Glucose 1-phosphate <=> Diphosphate + CDP-glucose (R00956, EC 2.7.7.33). Catalysed by glucose-1-phosphate cytidylyltransferase: MULP_03286.
(2) CDP-glucose <=> CDP-4-dehydro-6-deoxy-D-glucose. CDP-glucose <=> CDP-4-dehydro-6-deoxy-D-glucose + H2O (R02426, EC 4.2.1.45). Catalysed by CDP-glucose 4,6-dehydratase: galE6 (MULP_03284).
(3) CDP-4-dehydro-6-deoxy-D-glucose <=> CDP-4-dehydro-3,6-dideoxy-D-glucose. CDP-4-dehydro-3,6-dideoxy-D-glucose + NAD+ + H2O <=> CDP-4-dehydro-6-deoxy-D-glucose + NADH + H+ (R03391, EC 1.17.1.1). Catalysed by CDP-4-dehydro-6-deoxyglucose reductase, E1: rfbH (MULP_03285). Alternatively: CDP-4-dehydro-3,6-dideoxy-D-glucose + NADP+ + H2O <=> CDP-4-dehydro-6-deoxy-D-glucose + NADPH + H+ (R03392, EC 1.17.1.1). Catalysed by CDP-4-dehydro-6-deoxyglucose reductase, E1: rfbH.
(4) CDP-4-dehydro-3,6-dideoxy-D-glucose <=> CDP-abequose. Reaction R08711. No gene is listed for this step.

## Phenylalanine biosynthesis, chorismate => phenylpyruvate => phenylalanine (module M00024, partly present)
(1) Chorismate <=> Prephenate (R01715, EC 5.4.99.5). Catalysed by chorismate mutase: MULP_02531, MULP_04772.
(2) Prephenate <=> Phenylpyruvate. Prephenate <=> Phenylpyruvate + H2O + CO2 (R01373, EC 4.2.1.51). Catalysed by prephenate dehydratase: pheA (MULP_05669).
(3) Phenylpyruvate <=> L-Phenylalanine. L-Phenylalanine + 2-Oxoglutarate <=> Phenylpyruvate + L-Glutamate (R00694, EC 2.6.1.9). Catalysed by histidinol-phosphate aminotransferase: hisC, cobC, hisC2.

## Tyrosine biosynthesis, chorismate => HPP => tyrosine (module M00025, partly present)
(1) Chorismate <=> Prephenate. Reaction R01715 (MULP_02531, MULP_04772), as in step 1 of module M00024.
(2) Prephenate <=> 3-(4-Hydroxyphenyl)pyruvate. Prephenate + NAD+ <=> 3-(4-Hydroxyphenyl)pyruvate + CO2 + NADH + H+ (R01728, EC 1.3.1.12). Catalysed by prephenate dehydrogenase: tyrA (MULP_05555).
(3) 3-(4-Hydroxyphenyl)pyruvate <=> L-Tyrosine. L-Tyrosine + 2-Oxoglutarate <=> 3-(4-Hydroxyphenyl)pyruvate + L-Glutamate (R00734, EC 2.6.1.9). Catalysed by histidinol-phosphate aminotransferase: hisC, cobC, hisC2.

## Methionine degradation (module M00035, partly present)
(1) L-Methionine <=> S-Adenosyl-L-methionine. Orthophosphate + Diphosphate + S-Adenosyl-L-methionine <=> ATP + L-Methionine + H2O (R00177, EC 2.5.1.6). Catalysed by S-adenosylmethionine synthetase: metK (MULP_02960).
(2) S-Adenosyl-L-methionine <=> S-Adenosyl-L-homocysteine. Reaction R04858. No gene is listed for this step.
(3) S-Adenosyl-L-homocysteine <=> L-Homocysteine. S-Adenosyl-L-homocysteine + H2O <=> Adenosine + L-Homocysteine (R00192, EC 3.13.2.1). Catalysed by adenosylhomocysteinase: sahH (MULP_01455).
(4) L-Serine + L-Homocysteine <=> L-Cystathionine. L-Serine + L-Homocysteine <=> L-Cystathionine + H2O (R01290, EC 4.2.1.22). Catalysed by cystathionine beta-synthase: cbs (MULP_04605).

## C1-unit interconversion, prokaryotes (module M00140, partly present)
(1) Tetrahydrofolate <=> 5,10-Methylenetetrahydrofolate. Reaction R00945 (glyA2, glyA1), as in step 4 of module M00975.
(2) 5,10-Methylenetetrahydrofolate <=> 5,10-Methenyltetrahydrofolate. 5,10-Methylenetetrahydrofolate + NADP+ <=> 5,10-Methenyltetrahydrofolate + NADPH (R01220, EC 1.5.1.5). Catalysed by methylenetetrahydrofolate dehydrogenase (NADP+) / methenyltetrahydrofolate cyclohydrolase: folD (MULP_01325).
(3) 5,10-Methenyltetrahydrofolate <=> 10-Formyltetrahydrofolate. 5,10-Methenyltetrahydrofolate + H2O <=> 10-Formyltetrahydrofolate + H+ (R01655, EC 3.5.4.9). Catalysed by methylenetetrahydrofolate dehydrogenase (NADP+) / methenyltetrahydrofolate cyclohydrolase: folD.
(4) 10-Formyltetrahydrofolate <=> Tetrahydrofolate. Reaction R00943. No gene is listed for this step.

## Isoleucine biosynthesis, pyruvate => 2-oxobutanoate (module M00535, partly present)
(1) Pyruvate <=> (R)-2-Methylmalate. Reaction R07399. No gene is listed for this step.
(2) (R)-2-Methylmalate <=> 2-Methylmaleate. (R)-2-Methylmalate <=> 2-Methylmaleate + H2O (R03896, EC 4.2.1.35). Catalysed by 3-isopropylmalate/(R)-2-methylmalate dehydratase large subunit: leuC; 3-isopropylmalate/(R)-2-methylmalate dehydratase small subunit: leuD.
(3) 2-Methylmaleate <=> D-erythro-3-Methylmalate. 2-Methylmaleate + H2O <=> D-erythro-3-Methylmalate (R03898, EC 4.2.1.35). Catalysed by 3-isopropylmalate/(R)-2-methylmalate dehydratase large subunit: leuC; 3-isopropylmalate/(R)-2-methylmalate dehydratase small subunit: leuD.
(4) D-erythro-3-Methylmalate <=> 2-Oxobutanoate. 2-Oxobutanoate + CO2 + NADH + H+ <=> D-erythro-3-Methylmalate + NAD+ (R00994, EC 1.1.1.85). Catalysed by 3-isopropylmalate dehydrogenase: leuB.

## Thiamine salvage pathway, HMP/HET => TMP (module M00899, partly present)
(1) 5-(2-Hydroxyethyl)-4-methylthiazole <=> 4-Methyl-5-(2-phosphooxyethyl)thiazole. Reaction R04448. No gene is listed for this step.
(2) New starting compound: 4-Amino-5-hydroxymethyl-2-methylpyrimidine <=> 4-Amino-2-methyl-5-(phosphooxymethyl)pyrimidine. ATP + 4-Amino-5-hydroxymethyl-2-methylpyrimidine <=> ADP + 4-Amino-2-methyl-5-(phosphooxymethyl)pyrimidine (R03471, EC 2.7.1.49). Catalysed by hydroxymethylpyrimidine/phosphomethylpyrimidine kinase: thiD.
(3) 4-Amino-2-methyl-5-(phosphooxymethyl)pyrimidine <=> 4-Amino-5-hydroxymethyl-2-methylpyrimidine diphosphate. Reaction R04509 (thiD), as in step 7 of module M00895.
(4) 4-Amino-5-hydroxymethyl-2-methylpyrimidine diphosphate + 4-Methyl-5-(2-phosphooxyethyl)thiazole <=> Thiamin monophosphate. 4-Amino-5-hydroxymethyl-2-methylpyrimidine diphosphate + 4-Methyl-5-(2-phosphooxyethyl)thiazole <=> Diphosphate + Thiamin monophosphate (R03223, EC 2.5.1.3). Catalysed by thiamine-phosphate pyrophosphorylase: thiE.

## GABA biosynthesis, eukaryotes, putrescine => GABA (module M00135, partly present)
(1) Putrescine <=> N-Acetylputrescine. Reaction R01156. No gene is listed for this step.
(2) N-Acetylputrescine <=> N4-Acetylaminobutanal. N-Acetylputrescine + H2O + Oxygen <=> N4-Acetylaminobutanal + Ammonia + Hydrogen peroxide (R04025, EC 1.4.3.4). Catalysed by monoamine oxidase: MULP_01560, aofH_1 (MULP_03628).
(3) N4-Acetylaminobutanal <=> 4-Acetamidobutanoate. N4-Acetylaminobutanal + NAD+ + H2O <=> 4-Acetamidobutanoate + NADH + H+ (R05050, EC 1.2.1.3). Catalysed by aldehyde dehydrogenase (NAD+): MULP_00337, MULP_00467, MULP_02641, MULP_04137, aldA_2 (MULP_04523), MULP_04936, aldA (MULP_05171).
(4) 4-Acetamidobutanoate <=> 4-Aminobutanoate. Reaction R01987. No gene is listed for this step.

## Glycogen degradation, glycogen => glucose-6P (module M00855, partly present)
(1) Starch <=> D-Glucose 1-phosphate. Starch + Orthophosphate <=> Amylose + D-Glucose 1-phosphate (R02111, EC 2.4.1.1). Catalysed by glycogen phosphorylase: MULP_02293, glgP (MULP_04236); 4-alpha-glucanotransferase: malQ (MULP_02408).
(2) D-Glucose 1-phosphate <=> D-Glucose 6-phosphate (R08639, EC 5.4.2.2). Catalysed by phosphoglucomutase: pgmA.

## Further reactions
  (25R)-3alpha,7alpha,12alpha-Trihydroxy-5beta-cholestan-26-oyl-CoA <=> (25S)-3alpha,7alpha,12alpha-Trihydroxy-5beta-cholestan-26-oyl-CoA (R08734, EC 5.1.99.4). Catalysed by alpha-methylacyl-CoA racemase: mcr (MULP_04500), far (MULP_04897).
  (25R)-3alpha,7alpha-Dihydroxy-5beta-cholestanoyl-CoA <=> (25S)-3alpha,7alpha-Dihydroxy-5beta-cholestanoyl-CoA (R08739, EC 5.1.99.4). Catalysed by alpha-methylacyl-CoA racemase: mcr, far.
  3-Hydroxypropionyl-CoA <=> Propenoyl-CoA. 3-Hydroxypropionyl-CoA <=> Propenoyl-CoA + H2O (R03045, EC 4.2.1.17). Catalysed by enoyl-CoA hydratase: echA17, MULP_03330, echA8; 3-hydroxyacyl-CoA dehydrogenase / enoyl-CoA hydratase / 3-hydroxybutyryl-CoA epimerase: fadB.
  2-Methylfumaryl-CoA <=> 3-Methylfumaryl-CoA (R09283, EC 5.4.1.3). Catalysed by 2-methylfumaryl-CoA isomerase: MULP_04196.
  (3S)-Citramalyl-CoA <=> Acetyl-CoA + Pyruvate (R00237, EC 4.1.3.25). Catalysed by (S)-citramalyl-CoA lyase: citE_1 (MULP_04326).
  OPC8-CoA <=> trans-2-Enoyl-OPC8-CoA. OPC8-CoA + FAD <=> trans-2-Enoyl-OPC8-CoA + FADH2 (R07888, EC 1.3.3.6). Catalysed by acyl-CoA oxidase: MULP_03874.
  3-Oxo-OPC8-CoA <=> OPC6-CoA. OPC6-CoA + Acetyl-CoA <=> CoA + 3-Oxo-OPC8-CoA (R07891, EC 2.3.1.16). Catalysed by acetyl-CoA acyltransferase: fadA5, fadA6_1, ltp1_1, fadA6_4, ltp1, fadA6_3, fadA6_2, MULP_05018.
  OPC6-CoA <=> trans-2-Enoyl-OPC6-CoA. OPC6-CoA + FAD <=> trans-2-Enoyl-OPC6-CoA + FADH2 (R07892, EC 1.3.3.6). Catalysed by acyl-CoA oxidase: MULP_03874.
  3-Oxo-OPC6-CoA <=> OPC4-CoA. OPC4-CoA + Acetyl-CoA <=> CoA + 3-Oxo-OPC6-CoA (R07895, EC 2.3.1.16). Catalysed by acetyl-CoA acyltransferase: fadA5, fadA6_1, ltp1_1, fadA6_4, ltp1, fadA6_3, fadA6_2, MULP_05018.
  OPC4-CoA <=> trans-2-Enoyl-OPC4-CoA. OPC4-CoA + FAD <=> trans-2-Enoyl-OPC4-CoA + FADH2 (R07896, EC 1.3.3.6). Catalysed by acyl-CoA oxidase: MULP_03874.
  3-Oxo-OPC4-CoA <=> (+)-7-Isojasmonic acid CoA. (+)-7-Isojasmonic acid CoA + Acetyl-CoA <=> CoA + 3-Oxo-OPC4-CoA (R07899, EC 2.3.1.16). Catalysed by acetyl-CoA acyltransferase: fadA5, fadA6_1, ltp1_1, fadA6_4, ltp1, fadA6_3, fadA6_2, MULP_05018.
  (2S)-Ethylmalonyl-CoA <=> (2R)-Ethylmalonyl-CoA (R09979, EC 5.1.99.1). Catalysed by methylmalonyl-CoA/ethylmalonyl-CoA epimerase: gloA_1.
